AGORA2 Salmonella enterica subsp enterica serovar Newport str CVM 21539: Reactions with no subsystem
Organism: Salmonella enterica subsp enterica serovar Newport str CVM 21539
32 reactions and 22 genes.

- ADP [cytosol] + 4 H+ [periplasm] + phosphate [cytosol] → ATP [cytosol] + H2O [cytosol] + 3 H+ [cytosol]. ATP synthase (four protons for one ATP), periplasmatic, no gene assigned.
- 2 H+ [cytosol] + 0.5 O2 [cytosol] + Ubiquinol-8 [cytosol] → H2O [cytosol] + 2 H+ [periplasm] + Ubiquinone-8 [cytosol]. cytochrome oxidase bd (ubiquinol-8: 2 protons), periplasmatic, no gene assigned.
- Formate [cytosol] + 3 H+ [cytosol] + Ubiquinone-8 [cytosol] → CO2 [cytosol] + 2 H+ [periplasm] + Ubiquinol-8 [cytosol]. formate dehydrogenase (quinone-8: 2 protons), periplasmatic, no gene assigned.
- 2 Fe2+ + H+ + NAD+ ⇌ 2 Fe3+ + NADH in the cytosol. Fe2 NAD oxidoreductase, encoded by SEEN539_RS26805.
- 0.0079397 10-Formyltetrahydrofolate + 0.0079397 2-Demethylmenaquinone 8 + 0.0079397 5-Methyltetrahydrofolate + 0.0079397 acyl carrier protein + 0.0018061 Peptidoglycan polymer (n subunits) + 0.0079397 Adenosylcobalamin + 0.26756 L-alanine + 0.0079397 S-Adenosyl-L-methionine + 0.1934 L-arginine + 0.14833 L-asparagine + 0.14833 L-aspartate + 41.2914 ATP + 0.0079397 calcium(2+) + 0.0079397 Chloride + 0.0085871 cardiolipin (tetraoctadecanoyl, n-C18:0) + 0.0085871 cardiolipin (14-methyl-hexadecanoyl, anteiso-C17) + 0.0085871 cardiolipin (15-methyl-hexadecanoyl, iso-C17) + 0.0079397 CoA + 0.0079397 Co2+ + 0.025039 core oligosaccharide lipid A + 0.026124 CTP + 0.0079397 Cu2+ + 0.056954 L-cysteine + 0.012872 dATP + 0.014001 dCTP + 0.014001 dGTP + DNA replication + 0.02504 dTDP-L-rhamnose + 0.012872 dTTP + 0.0079397 FAD + 0.0079397 Fe2+ + 0.0079397 Fe3+ + 0.261 L-glutamine + 0.261 L-glutamate + 0.40933 Glycine + 0.0079397 Reduced glutathione + 0.042403 GTP + 41.257 H+ + 0.081948 L-histidine + 0.27043 L-isoleucine + 0.0079397 potassium + 0.02504 KDO(2)-lipid IV(A) with laurate + 0.34746 L-leucine + 0.3237 L-lysine + 0.1135 L-methionine + 0.0079397 magnesium + 0.0079397 Mn2+ + 0.0079397 Menaquinone 8 + 0.0079397 NAD+ + 0.0079397 NADP+ + 0.0085871 phosphatidylethanolamine (dioctadecanoyl, n-C18:0) + 0.0085871 Phosphatidylethanolamine (14-methyl-hexadecanoyl, anteiso-C17) + 0.0085871 Phosphatidylethanolamine (15-methyl-hexadecanoyl, iso-C17) + 0.0085871 Phosphatidylglycerol (dioctadecanoyl, n-C18:0) + 0.0085871 Phosphatidylglycerol (14-methyl-hexadecanoyl, anteiso-C17) + 0.0085871 Phosphatidylglycerol (15-methyl-hexadecanoyl, iso-C17) + 0.17619 L-phenylalanine + 0.0079397 Protoheme + 0.16103 L-proline + Protein biosynthesis + 0.0079397 Putrescine + 0.0079397 Pyridoxal 5-phosphate + 0.0079397 Ubiquinone-8 + 0.0079397 Riboflavin + RNA transcription + 0.21675 L-serine + 0.0079397 Siroheme + 0.0079397 sulfate + 0.0079397 Spermidine + 0.0079397 5,6,7,8-Tetrahydrofolate + 0.0079397 Thiamine diphosphate + 0.18684 L-threonine + 0.054496 L-tryptophan + 0.11104 L-tyrosine + 0.0018061 Undecaprenyl diphosphate + 0.028225 UTP + 0.30772 L-valine + 0.0079397 Zinc → 0.0072242 Peptidoglycan polymer (n-1 subunits) + 41.257 ADP + 0.0079397 apoprotein + Produced biomass + 0.0079397 Cobinamide + 0.0079397 5,6-Dimethylbenzimidazole + 45.354 H2O + 41.2491 phosphate + 0.18489 Diphosphate in the cytosol. bio1, no gene assigned.
- H+ + NADH + Riboflavin → NAD+ + Reduced riboflavin in the cytosol. flavin reductase (NAD) (EC 1.5.1.36, 1.5.1.41), encoded by SEEN539_RS38155.
- Reduced ferredoxin + NADP+ → Oxidized ferredoxin + H+ + NADPH in the cytosol. frdo (EC 1.18.1.2), encoded by SEEN539_RS24500 or WP_000796303.1.
- Hydrogen [cytosol] + 2 H+ [cytosol] + Ubiquinone-8 [cytosol] → 2 H+ [periplasm] + Ubiquinol-8 [cytosol]. hydrogenase (ubiquinone-8: 2 protons), periplasmatic, no gene assigned.
- H+ + NADH + Ubiquinone-8 → NAD+ + Ubiquinol-8 in the cytosol. NADH dehydrogenase (ubiquinone-8 ) (EC 1.6.5.3), encoded by SEEN539_RS28395 or WP_000211053.1.
- 4.5 H+ [cytosol] + NADH [cytosol] + Ubiquinone-8 [cytosol] → 3.5 H+ [periplasm] + NAD+ [cytosol] + Ubiquinol-8 [cytosol]. NADH dehydrogenase (ubiquinone-8 & 3.5 protons), periplasmatic, no gene assigned.
- 2 H+ [cytosol] + Nitrate [cytosol] + Ubiquinol-8 [cytosol] → H2O [cytosol] + 2 H+ [periplasm] + Nitrite [cytosol] + Ubiquinone-8 [cytosol]. Nitrate reductase (Ubiquinol-8), periplasmatic, no gene assigned.
- 6 Ferricytochrome c + 2 H2O + Ammonium ⇌ 6 Ferrocytochrome C + 8 H+ + Nitrite in the cytosol. Cytochrome c nitrite reductase (EC 1.7.2.2), encoded by SEEN539_RS34060.
- Nitrate [periplasm] + Ubiquinol-8 [cytosol] → H2O [periplasm] + Nitrite [periplasm] + Ubiquinone-8 [cytosol]. Respiratory nitrate reductase, periplasmic (Ubiquinol), periplasmatic, no gene assigned.
- 2 H+ [periplasm] + 3 Menaquinol 8 [cytosol] + Nitrite [periplasm] → 2 H2O [periplasm] + 3 Menaquinone 8 [cytosol] + Ammonium [periplasm]. Ammonia-forming cytochrome c nitrite reductase, periplasmic (Menaquinol), periplasmatic, no gene assigned.
- Hydrogen [cytosol] + 2 H+ [cytosol] + Menaquinone 8 [cytosol] → 2 H+ [periplasm] + Menaquinol 8 [cytosol]. Hydrogenase (menaquinone8: 2 protons), periplasmatic, no gene assigned.
- 4 H+ [cytosol] + Menaquinol 8 [cytosol] + 0.5 O2 [cytosol] → H2O [cytosol] + 4 H+ [periplasm] + Menaquinone 8 [cytosol]. Cytochrome oxidase, proton pump (Menaquinol), periplasmatic, no gene assigned.
- H+ + Menaquinone 8 + NADH → Menaquinol 8 + NAD+ in the cytosol. NADH dehydrogenase (menaquinone-8 & 0 protons) (EC 1.6.5.3), encoded by WP_000211053.1 or SEEN539_RS28395.
- 2 H+ [cytosol] + Menaquinol 8 [cytosol] + 0.5 O2 [cytosol] → H2O [cytosol] + 2 H+ [periplasm] + Menaquinone 8 [cytosol]. cytochrome oxidase bd (menaquinol-8: 2 protons), periplasmatic, no gene assigned.
- Dimethyl sulfoxide + Menaquinol 8 → Dimethyl sulfide + H2O + Menaquinone 8 in the cytosol. Dimethyl sulfoxide reductase (Menaquinol 8) (EC 1.8.5.3), encoded by (SEEN539_RS33465 or SEEN539_RS30805 or SEEN539_RS26335) and (SEEN539_RS33475 or SEEN539_RS30815 or SEEN539_RS26345) and (SEEN539_RS33470 or SEEN539_RS30810).
- Dimethyl sulfoxide [periplasm] + Menaquinol 8 [cytosol] → Dimethyl sulfide [periplasm] + H2O [periplasm] + Menaquinone 8 [cytosol]. Dimethyl sulfoxide reductase (Menaquinol), periplasmatic, no gene assigned.
- 2 H+ [cytosol] + Menaquinol 8 [cytosol] + Nitrate [cytosol] → H2O [cytosol] + 2 H+ [periplasm] + Menaquinone 8 [cytosol] + Nitrite [cytosol]. Nitrate reductase (Menaquinol-8), periplasmatic, no gene assigned.
- Menaquinol 8 [cytosol] + Nitrate [periplasm] → H2O [periplasm] + Menaquinone 8 [cytosol] + Nitrite [periplasm]. Respiratory nitrate reductase, periplasmic (Menaquinol), periplasmatic, no gene assigned.
- 2 H+ [periplasm] + Nitrite [periplasm] + 3 Ubiquinol-8 [cytosol] → 2 H2O [periplasm] + Ammonium [periplasm] + 3 Ubiquinone-8 [cytosol]. Ammonia-forming cytochrome c nitrite reductase, periplasmic (Ubiquinol), periplasmatic, no gene assigned.
- H+ + Menaquinol 8 + Trimethylamine N-oxide → H2O + Menaquinone 8 + trimethylamine in the cytosol. Trimethylamine N-oxide reductase (menaquinol 8) (EC 1.6.6.9), encoded by (SEEN539_RS33465 or SEEN539_RS30805 or SEEN539_RS26335) and (SEEN539_RS30815 or SEEN539_RS26345 or SEEN539_RS33475) and (SEEN539_RS33470 or SEEN539_RS30810).
- H+ [periplasm] + Menaquinol 8 [cytosol] + Trimethylamine N-oxide [periplasm] → H2O [periplasm] + Menaquinone 8 [cytosol] + trimethylamine [periplasm]. Trimethylamine N-oxide reductase menaquinol 8 (extracellular) irreversible, periplasmatic, no gene assigned.
- 2-Demethylmenaquinol 8 [cytosol] + H+ [periplasm] + Trimethylamine N-oxide [periplasm] ⇌ 2-Demethylmenaquinone 8 [cytosol] + H2O [periplasm] + trimethylamine [periplasm]. Trimethylamine N-oxide reductase demethylmenaquinol 8 (extracellular), periplasmatic, no gene assigned.
- 2-Demethylmenaquinone 8 + Hydrogen → 2-Demethylmenaquinol 8 in the cytosol. Hydrogenase (Demethylmenaquinone-8: 2 protons) (EC 1.12.99.6), encoded by (SEEN539_RS41800 or SEEN539_RS42210 or SEEN539_RS36180) and (SEEN539_RS42215 or SEEN539_RS41805 or SEEN539_RS36165).
- 2-Demethylmenaquinol 8 + Dimethyl sulfoxide → 2-Demethylmenaquinone 8 + Dimethyl sulfide + H2O in the cytosol. Dimethyl sulfoxide reductase (Demethylmenaquinol 8) (EC 1.8.5.3), encoded by (SEEN539_RS33470 or SEEN539_RS30810) and (SEEN539_RS30815 or SEEN539_RS26345 or SEEN539_RS33475) and (SEEN539_RS33465 or SEEN539_RS26335 or SEEN539_RS30805).
- 2-Demethylmenaquinone 8 + H+ + NADH → 2-Demethylmenaquinol 8 + NAD+ in the cytosol. NADH dehydrogenase (demethylmenaquinone-8 & 0 protons) (EC 1.6.5.3), encoded by SEEN539_RS28395 or WP_000211053.1.
- 2-Demethylmenaquinol 8 [cytosol] + Dimethyl sulfoxide [periplasm] → 2-Demethylmenaquinone 8 [cytosol] + Dimethyl sulfide [periplasm] + H2O [periplasm]. Dimethyl sulfoxide reductase (2-demethylmenaquinone), periplasmatic, no gene assigned.
- 2-Demethylmenaquinol 8 + H+ + Trimethylamine N-oxide → 2-Demethylmenaquinone 8 + H2O + trimethylamine in the cytosol. Trimethylamine N-oxide reductase (demethylmenaquinol 8) (EC 1.6.6.9), encoded by (SEEN539_RS26335 or SEEN539_RS30805 or SEEN539_RS33465) and (SEEN539_RS33475 or SEEN539_RS30815 or SEEN539_RS26345) and (SEEN539_RS30810 or SEEN539_RS33470).
- Glycerol 3-phosphate + Chinone ⇌ Dihydroxyacetone phosphate + Hydroquinone in the cytosol. sn-glycerol 3-phosphate:quinone oxidoreductase, encoded by WP_000448178.1.

Genes: SEEN539_RS33465, SEEN539_RS30805, SEEN539_RS26335, SEEN539_RS33475, SEEN539_RS30815, SEEN539_RS26345, SEEN539_RS33470, SEEN539_RS30810, SEEN539_RS26805, SEEN539_RS38155, SEEN539_RS24500, WP_000796303.1, SEEN539_RS41800, SEEN539_RS42210, SEEN539_RS36180, SEEN539_RS42215, SEEN539_RS41805, SEEN539_RS36165, WP_000211053.1, SEEN539_RS28395, SEEN539_RS34060, WP_000448178.1